Phenylalanine metabolism - Thermotoga maritima Tma100
KEGG pathway tmq00360
Organism: Thermotoga maritima Tma100 (Prokaryotes > Bacteria > Thermotogota > Thermotoga)
Derived from the reference map by orthology, which does not show that the pathway is active here.
Class: Metabolism > Amino acid metabolism

## Reactions
* Phenylpyruvate <=> L-Phenylalanine. L-Phenylalanine + 2-Oxoglutarate <=> Phenylpyruvate + L-Glutamate (R00694, EC 2.6.1.1, 2.6.1.9). Catalysed by aspartate aminotransferase: THMB_1280, THMB_1740; histidinol-phosphate aminotransferase: THMB_1062.
* 2-Phenylacetamide => Phenylacetic acid. 2-Phenylacetamide + H2O <=> Phenylacetic acid + Ammonia (R02540, EC 3.5.1.4). Catalysed by amidase: THMB_0115.
